Cardiolipin Biosynthesis CL(10:0/14:1(9Z)/15:1(9Z)/25:1(11Z)) (PW004559)

Organism: Saccharomyces cerevisiae S288C
Source: YMDB

Proteins:
Probable 1-acyl-sn-glycerol-3-phosphate acyltransferase (SLC1, YDL052C, P33333); Glycerol-3-phosphate O-acyltransferase 1 (GPT1, YBL011W, P32784); Glycerol-3-phosphate O-acyltransferase 2 (GPT2, YKR067W, P36148); Lysophospholipid acyltransferase (ALE1, YOR175C, Q08548); CDP-diacylglycerol--glycerol-3-phosphate 3-phosphatidyltransferase (PGS1, YCL004W, P25578); Phosphatidate cytidylyltransferase (CDS1, YBR029C, P38221); Cardiolipin synthase (CRD1, YDL142C, Q07560); Lipase 5 (TGL5, YOR081C, Q12043); Lipase 4 (TGL4, YKR089C, P36165); Phosphatidylglycerophosphatase GEP4, mitochondrial (GEP4, YHR100C, P38812); Taz1p (N1NWI7); Cld1p (N1P9W4); Mitochondrial distribution and morphology protein 35 (MDM35, YKL053C-A, O60200); Mitochondrial distribution and morphology protein 10 (MDM10, YAL010C, P18409); Maintenance of mitochondrial morphology protein 1 (MMM1, YLL006W, P41800); Mitochondrial distribution and morphology protein 34 (MDM34, YGL219C, P53083); Phosphatidate cytidylyltransferase, mitochondrial (TAM41, YGR046W, P53230); Protein UPS1, mitochondrial (UPS1, YLR193C, Q05776); Lysophosphatidic acid:oleoyl-CoA acyltransferase 1 (LOA1, YPR139C, Q06508); Mitochondrial distribution and morphology protein 12 (MDM12, YOL009C, Q92328)

Metabolites:
Coenzyme A; Glycerol 3-phosphate; Pyrophosphate; LPA(16:0/0:0); Cytidine triphosphate; Palmityl-CoA; Dihydroxyacetone phosphate; Cytidine monophosphate; NADPH; NADP; hexadec-2-enoyl-CoA; palmitoyl-CoA; hydron; water; phosphate; PA(16:0/16:1(9Z)); CL(10:0/14:1(9Z)/15:1(9Z)/25:1(11Z)); 1-MLCL(0:0/16:0/16:0/16:0); 2-MLCL(16:0/16:0/16:0/0:0); CDP-DG(10:0/14:1(9Z)); CDP-DG(15:1(9Z)/25:1(11Z)); PA(10:0/14:1(9Z)); PGP(16:0/16:0); PG(16:0/16:0); Glycerone phosphate

Reactions of these enzymes among the pathway's metabolites:
1. PA(10:0/14:1(9Z)) + Hydrogen Ion + Cytidine triphosphate => Pyrophosphate + CDP-DG(10:0/14:1(9Z)); enzyme: Phosphatidate cytidylyltransferase (CDS1), Phosphatidate cytidylyltransferase, mitochondrial (TAM41)
2. CDP-DG(10:0/14:1(9Z)) + Glycerol 3-phosphate => PGP(16:0/16:0) + Hydrogen Ion + Cytidine monophosphate; enzyme: CDP-diacylglycerol--glycerol-3-phosphate 3-phosphatidyltransferase (PGS1)
3. PGP(16:0/16:0) + water => phosphate + PG(16:0/16:0); enzyme: Phosphatidylglycerophosphatase GEP4, mitochondrial (GEP4)
4. PG(16:0/16:0) + CDP-DG(15:1(9Z)/25:1(11Z)) => Cytidine monophosphate + Hydrogen Ion + CL(10:0/14:1(9Z)/15:1(9Z)/25:1(11Z)); enzyme: Cardiolipin synthase (CRD1)
5. CL(10:0/14:1(9Z)/15:1(9Z)/25:1(11Z)) => 1-MLCL(0:0/16:0/16:0/16:0); enzyme: Cld1p (N1P9W4)
6. 2-MLCL(16:0/16:0/16:0/0:0) => CL(10:0/14:1(9Z)/15:1(9Z)/25:1(11Z)); enzyme: Taz1p (N1NWI7)